946235.3 (emmamglass/ProbioticsAndWomensHealth): Citrate cycle (TCA cycle)
Organism: Oceanobacillus massiliensis str. N'diop
13 reactions and 18 genes.
The model file names no subsystems; reactions are grouped by the subsystem or pathway that their identifiers have in BiGG, VMH, KEGG or MetaCyc, so a group may be only a fragment of its pathway.
The model names genes by KEGG entries, such as lpx:ASU28_14005. These are probably homologs, not this organism's own genes.

1. Complex_II, EC 1.3.5.1
   Succinate + Q ⇌ QH2 + Fumarate  (cytosol)
   Genes: lpx:ASU28_14005 or ssb:SSUBM407_1998 or oih:OB2112 or caba:SBC2_75270 or vir:X953_08970 or bcr:BCAH187_A0764 or oih:OB2113 or bgj:AWC36_18675

2. Fumarate Hydratase, EC 4.2.1.2
   L-Malate ⇌ H2O + Fumarate  (cytosol)
   Genes: oih:OB1132

3. Malate Dehydrogenase (Nad), EC 1.1.1.299, 1.1.1.37
   L-Malate + NAD ⇌ Oxaloacetate + NADH + H+  (cytosol)
   Genes: oih:OB2166

4. Citrate Synthase, EC 2.3.3.1, 2.3.3.16, 2.3.3.3
   H2O + Acetyl-CoA + Oxaloacetate → CoA + H+ + Citrate  (cytosol)
   Genes: oih:OB2168

5. Aconitate Hydratase, EC 4.2.1.3, 4.2.1.4
   Citrate ⇌ H2O + cis-Aconitate  (cytosol)
   Genes: oih:OB1681

6. Aconitate Hydratase, Cytoplasmic, Putative / Citrate Hydro-Lyase/Aconitase, Putative, EC 4.2.1.3
   cis-Aconitate + H2O ⇌ Isocitrate  (cytosol)
   Genes: oih:OB1681

7. Isocitrate:Nadp+ Oxidoreductase, EC 1.1.1.42
   Isocitrate + NADP ⇌ NADPH + H+ + Oxalosuccinate  (cytosol)
   Genes: vir:X953_08730

8. IDH (ambiguous), EC 1.1.1.42, 4.1.1.-
   Oxalosuccinate + H+ → CO2 + 2-Oxoglutarate  (cytosol)
   Genes: vir:X953_08730

9. 2-Oxoglutarate Dehydrogenase E1 Component, Putative / Oxoglutarate Decarboxylase, Putative / Alpha-Ketoglutaric Dehydrogenase, Putative, EC 1.2.4.2
   2-Oxoglutarate + TPP + H+ → 3-Carboxy-1-hydroxypropyl-ThPP + CO2  (cytosol)
   Genes: oih:OB1089

10. 2-oxoglutarate dehydrogenase E1 component, putative / oxoglutarate decarboxylase, putative / alpha-ketoglutaric dehydrogenase, putative, EC 1.2.4.2
   3-Carboxy-1-hydroxypropyl-ThPP + Enzyme N6-(lipoyl)lysine ⇌ TPP + S-Succinyldihydrolipoamide-E  (cytosol)
   Genes: oih:OB1089

11. 2-oxoacid dehydrogenase family protein, EC 2.3.1.61
   Succinyl-CoA + Dihydrolipoamide-E ⇌ S-Succinyldihydrolipoamide-E + CoA  (cytosol)
   Genes: oih:OB1090

12. Succinate Thiokinase, EC 6.2.1.5
   ATP + CoA + Succinate ⇌ ADP + Phosphate + Succinyl-CoA  (cytosol)
   Genes: oih:OB1544 or oih:OB1543

13. Pyruvic Carboxylase, EC 6.4.1.1
   ATP + Pyruvate + H2CO3 → ADP + Phosphate + Oxaloacetate + H+  (cytosol)
   Genes: oih:OB1430